Cyanoamino acid metabolism in an organism or community that the file does not name
Subsystem of seed_model_SEED_model (FarukEfe/McMasterU-iGEM-2025-Modelling), a genome-scale metabolic model of an organism or community that the file does not name. It holds 3 reactions.
The model file names no subsystems; reactions are grouped by the subsystem or pathway that their identifiers have in BiGG, VMH, KEGG or MetaCyc, so a group may be only a fragment of its pathway.

1. L asparagine hydro lyase 3 cyanoalanine forming m0, EC 4.2.1.65
   L-Asparagine <=> H2O + L-3-Cyanoalanine  (mitochondria_0)
   Genes: unknown gene

2. 3-Cyano-L-alanine aminohydrolase, EC 3.5.5.4
   2 H2O + L-3-Cyanoalanine => NH3 + L-Aspartate  (mitochondria_0)
   Genes: unknown gene

3. L-cysteine hydrogen-sulfide-lyase (adding HCN), EC 4.4.1.9
   L-Cysteine + HCN <=> H+ + H2S + L-3-Cyanoalanine  (mitochondria_0)
   Genes: unknown gene